Path2Models BMID000000142385: Valine, leucine and isoleucine degradation
Organism: Ketogulonicigenium vulgare (strain WSH-001)
11 reactions and 10 genes.
The model assigns no subsystems; reactions are grouped by the KEGG pathway of their KEGG reaction, so a group may be only a fragment of its pathway. Arrows are two-way because the pipeline did not curate directions.

1. L-Isoleucine:oxygen oxidoreductase (deaminating), EC 1.4.3.2
   H2O + L-isoleucine zwitterion + dioxygen ⇌ NH4(+) + hydrogen peroxide + (S)-3-methyl-2-oxovalerate  (intracellular)
   Genes: KVU_2273 or KVU_PA0188
   KEGG R02197

2. L-Isoleucine:2-oxoglutarate aminotransferase, EC 2.6.1.42, 2.6.1.67
   2-oxoglutarate + L-isoleucine zwitterion ⇌ (S)-3-methyl-2-oxovalerate + L-glutamate  (intracellular)
   Genes: KVU_2273 or KVU_PA0188
   KEGG R02199

3. R07603, EC 1.2.4.4
   2 H(+) + (S)-3-methyl-2-oxovalerate + Thiamine diphosphate ⇌ CO(2) + 2-Methyl-1-hydroxybutyl-TPP  (intracellular)
   Genes: KVU_1453 or KVU_2452
   KEGG R07603

4. R07604, EC 1.2.4.4
   H(+) + [Dihydrolipoyllysine-residue (2-methylpropanoyl)transferase] S-(2-methylbutanoyl)dihydrolipoyllysine + Thiamine diphosphate ⇌ 2-Methyl-1-hydroxybutyl-TPP + Enzyme N6-(lipoyl)lysine  (intracellular)
   Genes: KVU_1453 or KVU_2452
   KEGG R07604

5. enzyme N6-(dihydrolipoyl)lysine:NAD+ oxidoreductase, EC 1.8.1.4
   H(+) + NADH(2-) + Enzyme N6-(lipoyl)lysine ⇌ dihydrolipoylprotein + NAD(+)  (intracellular)
   Genes: KVU_1453 or KVU_2452 or KVU_2454 or KVU_2455 or KVU_0667 or KVU_0668 or KVU_0669
   KEGG R07618

6. (S)-2-methylbutanoyl-CoA:enzyme N6-(dihydrolipoyl)lysine S-(2-methylbutanoyl)transferase, EC 2.3.1.168
   dihydrolipoylprotein + 2-methylbutanoyl-CoA ⇌ CoA + [Dihydrolipoyllysine-residue (2-methylpropanoyl)transferase] S-(2-methylbutanoyl)dihydrolipoyllysine  (intracellular)
   Genes: KVU_1453 or KVU_2452
   KEGG R03174

7. (S)-Methylmalonate semialdehyde:NAD+ oxidoreductase (CoA-propanoylating), EC 1.2.1.27
   CoA + NAD(+) + (S)-methylmalonate semialdehyde ⇌ NADH(2-) + CO(2) + propionyl-CoA(4-)  (intracellular)
   Genes: KVU_0931
   KEGG R00935

8. L-leucine:NAD+ oxidoreductase (deaminating), EC 1.4.1.9
   H(+) + NADH(2-) + NH4(+) + 4-methyl-2-oxopentanoate ⇌ L-leucine zwitterion + H2O + NAD(+)  (intracellular)
   Genes: KVU_2273 or KVU_PA0188
   KEGG R01088

9. L-Leucine:2-oxoglutarate aminotransferase, EC 2.6.1.42, 2.6.1.6, 2.6.1.67
   4-methyl-2-oxopentanoate + L-glutamate ⇌ L-leucine zwitterion + 2-oxoglutarate  (intracellular)
   Genes: KVU_2273 or KVU_PA0188
   KEGG R01090

10. L-Valine:2-oxoglutarate aminotransferase, EC 2.6.1.42, 2.6.1.6
   3-methyl-2-oxobutanoate + L-glutamate ⇌ L-valine zwitterion + 2-oxoglutarate  (intracellular)
   Genes: KVU_2273 or KVU_PA0188
   KEGG R01214

11. L-Valine:NAD+ oxidoreductase(deaminating), EC 1.4.1.23, 1.4.1.9
   H(+) + NADH(2-) + NH4(+) + 3-methyl-2-oxobutanoate ⇌ L-valine zwitterion + H2O + NAD(+)  (intracellular)
   Genes: KVU_2273 or KVU_PA0188
   KEGG R01434

Genes: KVU_1453, KVU_2452, KVU_2454, KVU_2455, KVU_0667, KVU_0668, KVU_0669, KVU_2273, KVU_PA0188, KVU_0931